A KEGG organism pathway
Organism: Mannheimia pernigra ZY170218 (Prokaryotes > Bacteria > other Gammaproteobacteria > Mannheimia)
The steps and any description are KEGG's general ones. This genome's genes are matched to them by orthology.
Only part of this genome's gene assignments is listed here.

Genes:
cysE (GM695_03665): serine O-acetyltransferase [K00640; EC 2.3.1.30]
wecA (GM695_03095): UDP-N-acetylglucosamine--undecaprenyl-phosphate N-acetylglucosaminephosphotransferase [K02851; EC 2.7.8.33, 2.7.8.35]

This pathway is Exopolysaccharide biosynthesis - Mannheimia pernigra ZY170218.
KEGG pathway mann00543
Class: Metabolism > Glycan biosynthesis and metabolism

Extracellular polysaccharides or exopolysaccharides (EPS) are diverse macromolecules synthesized by microorganisms and secreted into the surrounding environment. Major parts of biofilms for bacterial communities are formed by exopolysaccharides, such as colonic acid, alginate, Psl polysaccharide, poly-N-acetyl-glucosamine and vibrio polysaccharide. Other examples of EPSs include amylovoran and stewartan in plant-pathogenic bacteria, as well as industrially used xanthan.
